blankName (QuantitativeBiology/ai-hackathon-humangem): Fructose and mannose metabolism
Organism: Homo sapiens
23 reactions and 32 genes.

reaction | equation | compartment | EC | gene rule | PMID
ATP:D-glyceraldehyde 3-phosphotransferase | ATP + glyceraldehyde => ADP + D-glyceraldehyde 3-phosphate + H+ | cytosol | 2.7.1.28 | - | 12125098
D-Glucitol:NAD+ 2-oxidoreductase | D-glucitol + NAD+ <=> fructose + H+ + NADH | cytosol | 1.1.1.14 | SORD | -
ATP:D-fructose 1-phosphotransferase | ATP + fructose => ADP + fructose-1-phosphate + H+ | cytosol | 2.7.1.3 | KHK | 2996495, 7833921
MAR04318 | ATP + fructose => ADP + fructose-3-phosphate + H+ | cytosol | 2.7.1.- | FAM20B or FN3KRP or NOL9 or FN3K or FGGY | -
ATP:D-fructose 6-phosphotransferase | ATP + fructose => ADP + fructose-6-phosphate + H+ | cytosol | 2.7.1.1 | HKDC1 or HK1 or HK2 or HK3 | 16906315, 7061426, 7150652, 8717435
MAR04297 | ATP + fructose-6-phosphate => ADP + fructose-2,6-bisphosphate + H+ | cytosol | 2.7.1.105 | PFKFB4 or PFKFB2 or PFKFB1 or PFKFB3 | 7506254, 7688733
beta-D-fructose-2,6-bisphosphate 2-phosphohydrolase | fructose-2,6-bisphosphate + H2O => fructose-6-phosphate + Pi | cytosol | 3.1.3.46, 3.1.3.11 | TIGAR or PFKFB4 or PFKFB2 or PFKFB1 or PFKFB3 | 11245921, 12379646, 15170386, 15581487, 16316985, 2837207
D-mannose-6-phosphate aldose-ketose-isomerase | fructose-6-phosphate <=> mannose-6-phosphate | cytosol | 5.3.1.8 | MPI | 10571009, 12231825, 15033941, 2085314, 7702210, 8381960
D-mannose 6-phosphate 1,6-phosphomutase | mannose-6-phosphate => mannose-1-phosphate | cytosol | 5.4.2.8 | POLR3H or PMM1 or PMM2 | 10593562, 12889654, 15361947
MAR04320 | ATP + mannose-1-phosphate => ADP + D-mannose-1,6-bisphosphate + H+ | cytosol | 2.7.1.- | FAM20B or FN3KRP or NOL9 or FN3K or FGGY | 10085245
GDP:D-mannose-1-phosphate guanylyltransferase | GDP + H+ + mannose-1-phosphate => GDP-mannose + Pi | cytosol | 2.7.7.22, 2.7.7.13 | RNF123 or GMPPB | 13876695
GDP-alpha-D-mannose 4,6-hydro-lyase (GDP-4-dehydro-alpha-D-rhamnose-forming) | GDP-mannose => GDP-4-dehydro-6-deoxy-D-mannose + H2O | cytosol | 4.2.1.47 | GMDS | 9893952
GDP-L-fucose:NADP+ 4-oxidoreductase (3,5-epimerizing) | GDP-4-dehydro-6-deoxy-D-mannose + H+ + NADH => GDP-L-fucose + NAD+ | cytosol | 1.1.1.271 | GFUS | 10410995, 2428310, 9603974
GDP-L-fucose:NADP+ 4-oxidoreductase (3,5-epimerizing) | GDP-4-dehydro-6-deoxy-D-mannose + H+ + NADPH => GDP-L-fucose + NADP+ | cytosol | 1.1.1.271 | GFUS | -
GTP:alpha-D-mannose-1-phosphate guanylyltransferase | GTP + H+ + mannose-1-phosphate => GDP-mannose + PPi | cytosol | 2.7.7.13 | GMPPB | 10025667, 8549746, 9451026
D-Glucitol:NADP+ 1-oxidoreductase | D-glucitol + NADP+ <=> glucose + H+ + NADPH | cytosol | 1.1.1.21 | AKR1B1 or AKR1B10 | -
Aldehyde Reductase | D-glucitol + NAD+ <=> glucose + H+ + NADH | cytosol | 1.1.1.21 | - | 9537432
MAR04317 | ATP + D-glucitol => ADP + H+ + sorbitol-3-phosphate | cytosol | 2.7.1.- | FAM20B or FN3KRP or NOL9 or FN3K or FGGY | 2211634
D-fructose 1-phosphate D-glyceraldehyde-3-phosphate-lyase | DHAP + glyceraldehyde => fructose-1-phosphate | cytosol | 4.1.2.13 | ALDOC or ALDOB or ALDOA | 5114731, 5655259, 6054986
ATP:6-deoxy-L-galactose 1-phosphotransferase | 6-deoxy-L-galactose + ATP <=> ADP + H+ + L-fucose-1-phosphate | cytosol | 2.7.1.52 | FCSK | 12056818, 12413479
GTP:beta-L-fucose-1-phosphate guanylyltransferase | GTP + H+ + L-fucose-1-phosphate => GDP-L-fucose + PPi | cytosol | 2.7.7.30 | TNNI3K or FPGT | 5646162, 6251080
L-fucose aldose-ketose-isomerase | 6-deoxy-L-galactose => L-fuculose | cytosol | 5.3.1.25 | - | 457669, 5050937
ATP:D-mannose 6-phosphotransferase | ATP + mannose => ADP + H+ + mannose-6-phosphate | cytosol | 2.7.1.1 | HKDC1 or HK1 or HK2 or HK3 | 16906315, 7061426, 7150652, 8717435